PHAs Metabolism in an organism or community that the file does not name
Subsystem of SRR9274939.asm1 (Gibbons-Lab/2021_microbiome_course_data), a genome-scale metabolic model of an organism or community that the file does not name. It holds 73 reactions and 1 gene.
The model file names no subsystems; reactions are grouped by the subsystem or pathway that their identifiers have in BiGG, VMH, KEGG or MetaCyc, so a group may be only a fragment of its pathway.

1. 3R  3 Hydroxyacyl CoANADP oxidoreductase
   3 oxo 4Z decenoyl CoA + H+ + NADPH <-> 3 Hydroxy 4Z decenoyl CoA + NADP+  (cytosol)

2. 3 hydroxyacyl Coa dehydratase   R  3 hydroxy  4Z  decenyl CoA
   3 Hydroxy 4Z decenoyl CoA <-> 2 trans 4 cis decadienoyl CoA + H2O  (cytosol)

3. R hydroxy phenyl acyl CoA thioesterase  C101
   3 Hydroxy 4Z decenoyl CoA + H2O -> 3 Hydroxy 4Z decenic acid + CoA + H+  (cytosol)
   Genes: k141_27_165

4. R 3 Hydroxyacid Acyl CoA Synthetase  C101
   3 Hydroxy 4Z decenic acid + ATP + CoA -> 3 Hydroxy 4Z decenoyl CoA + AMP + Diphosphate  (cytosol)

5. R  Hydroxyacyl CoANADP oxidoreductase
   3 oxo 5Z tetradecenyl CoA + H+ + NADPH <-> 3 hydroxy 5Z tetradecenyl CoA + NADP+  (cytosol)

6. 3 hydroxyacyl Coa dehydratase   3R  3 hydroxy  5Z  tetradecenyl CoA
   3 hydroxy 5Z tetradecenyl CoA <-> H2O + Trans cis tetradeca 2 5 dienoyl CoA  (cytosol)

7. R hydroxy acyl CoA thioesterase  C141
   3 hydroxy 5Z tetradecenyl CoA + H2O -> 3 hydroxy 5Z tetradecenic acid + CoA + H+  (cytosol)
   Genes: k141_27_165

8. R 3 Hydroxyacid Acyl CoA Synthetase  C141
   3 hydroxy 5Z tetradecenic acid + ATP + CoA -> 3 hydroxy 5Z tetradecenyl CoA + AMP + Diphosphate  (cytosol)

9. 3R  3 Hydroxyacyl CoANADP oxidoreductase
   3 oxoheptanoyl CoA + H+ + NADPH <-> 3 Hydroxyheptanoyl CoA + NADP+  (cytosol)

10. 3 hydroxyacyl Coa dehydratase   3R  3 hydroxyheptanoyl CoA
   3 Hydroxyheptanoyl CoA <-> H2O + Hep 2 enoyl CoA  (cytosol)

11. R hydroxy acyl CoA thioesterase  C70
   3 Hydroxyheptanoyl CoA + H2O -> 3 hydroxyheptanoic acid + CoA + H+  (cytosol)
   Genes: k141_27_165

12. R 3 Hydroxyacid Acyl CoA Synthetase  C70
   3 hydroxyheptanoic acid + ATP + CoA -> 3 Hydroxyheptanoyl CoA + AMP + Diphosphate  (cytosol)

13. 3R  3 Hydroxyacyl CoANADP oxidoreductase
   3 Oxononanoyl CoA + H+ + NADPH <-> 3 Hydroxynonanoyl CoA + NADP+  (cytosol)

14. 3 hydroxyacyl Coa dehydratase   3R  3 hydroxynonanoyl CoA
   3 Hydroxynonanoyl CoA <-> H2O + Nona 2 enoyl CoA  (cytosol)

15. R hydroxy acyl CoA thioesterase  C90
   3 Hydroxynonanoyl CoA + H2O -> 3 hydroxynonanoic acid + CoA + H+  (cytosol)
   Genes: k141_27_165

16. R 3 Hydroxyacid Acyl CoA Synthetase  C90
   3 hydroxynonanoic acid + ATP + CoA -> 3 Hydroxynonanoyl CoA + AMP + Diphosphate  (cytosol)

17. R  Hydroxyacyl CoANADP oxidoreductase
   3 Oxophenyldecanoyl CoA + H+ + NADPH <-> 3 Hydroxyphenyldecanoyl CoA + NADP+  (cytosol)

18. 3 hydroxyacyl Coa dehydratase   3R  3 hydroxyphenyldecanoyl CoA
   3 Hydroxyphenyldecanoyl CoA <-> H2O + Phenyl deca 2 enoyl CoA  (cytosol)

19. R hydroxy phenyl acyl CoA thioesterase  Phenyl C100
   3 Hydroxyphenyldecanoyl CoA + H2O -> 3 Hydroxy 10 phenyldecanoic acid + CoA + H+  (cytosol)
   Genes: k141_27_165

20. R 3 Hydroxyacid Acyl CoA Synthetase  Phenyl C100
   3 Hydroxy 10 phenyldecanoic acid + ATP + CoA -> 3 Hydroxyphenyldecanoyl CoA + AMP + Diphosphate  (cytosol)

21. R  Hydroxyacyl CoANADP oxidoreductase
   3 Oxophenylbutanoyl CoA + H+ + NADPH <-> 3 Hydroxyphenylbutanoyl CoA + NADP+  (cytosol)

22. 3 hydroxyacyl Coa dehydratase   3R  3 hydroxyphenylbutanoyl CoA
   3 Hydroxyphenylbutanoyl CoA <-> H2O + 4 Phenyl but 2 enoyl CoA  (cytosol)

23. R hydroxy phenyl acyl CoA thioesterase  Phenyl C40
   3 Hydroxyphenylbutanoyl CoA + H2O -> 3 Hydroxyphenylbutanoic acid + CoA + H+  (cytosol)
   Genes: k141_27_165

24. R 3 Hydroxyacid Acyl CoA Synthetase  Phenyl C40
   3 Hydroxyphenylbutanoic acid + ATP + CoA -> 3 Hydroxyphenylbutanoyl CoA + AMP + Diphosphate  (cytosol)

25. R  Hydroxyacyl CoANADP oxidoreductase
   3 Oxophenylpentanoyl CoA + H+ + NADPH <-> 3 Hydroxyphenylpentanoyl CoA + NADP+  (cytosol)

26. 3 hydroxyacyl Coa dehydratase   3R  3 hydroxyphenylpentanoyl CoA
   3 Hydroxyphenylpentanoyl CoA <-> H2O + Phenyl pent 2 enoyl CoA  (cytosol)

27. R hydroxy phenyl acyl CoA thioesterase  Phenyl C50
   3 Hydroxyphenylpentanoyl CoA + H2O -> 3 Hydroxy 5 phenylpentanoic acic + CoA + H+  (cytosol)
   Genes: k141_27_165

28. R 3 Hydroxyacid Acyl CoA Synthetase  Phenyl C50
   3 Hydroxy 5 phenylpentanoic acic + ATP + CoA -> 3 Hydroxyphenylpentanoyl CoA + AMP + Diphosphate  (cytosol)

29. R  Hydroxyacyl CoANADP oxidoreductase
   3 Oxophenylhexanoyl CoA + H+ + NADPH <-> 3 Hydroxyphenylhexanoyl CoA + NADP+  (cytosol)

30. 3 hydroxyacyl Coa dehydratase   3R  3 hydroxyphenylhexanoyl CoA
   3 Hydroxyphenylhexanoyl CoA <-> H2O + Phenyl hexa 2 enoyl CoA  (cytosol)

31. R hydroxy phenyl acyl CoA thioesterase  Phenyl C60
   3 Hydroxyphenylhexanoyl CoA + H2O -> 3 Hydroxy 6 phenylhexanoic acid + CoA + H+  (cytosol)
   Genes: k141_27_165

32. R 3 Hydroxyacid Acyl CoA Synthetase  Phenyl C60
   3 Hydroxy 6 phenylhexanoic acid + ATP + CoA -> 3 Hydroxyphenylhexanoyl CoA + AMP + Diphosphate  (cytosol)

33. R  Hydroxyacyl CoANADP oxidoreductase
   3 Oxophenylheptanoyl CoA + H+ + NADPH <-> 3 Hydroxyphenylheptanoyl CoA + NADP+  (cytosol)

34. 3 hydroxyacyl Coa dehydratase   3R  3 hydroxyphenylheptanoyl CoA
   3 Hydroxyphenylheptanoyl CoA <-> H2O + Phenyl hepta 2 enoyl CoA  (cytosol)

35. R hydroxy phenyl acyl CoA thioesterase  Phenyl C70
   3 Hydroxyphenylheptanoyl CoA + H2O -> 3 Hydroxy 7 phenylheptanoic acid + CoA + H+  (cytosol)
   Genes: k141_27_165

36. R 3 Hydroxyacid Acyl CoA Synthetase  Phenyl C70
   3 Hydroxy 7 phenylheptanoic acid + ATP + CoA -> 3 Hydroxyphenylheptanoyl CoA + AMP + Diphosphate  (cytosol)

37. R  Hydroxyacyl CoANADP oxidoreductase
   3 Oxophenyloctanoyl CoA + H+ + NADPH <-> 3 Hydroxyphenyloctanoyl CoA + NADP+  (cytosol)

38. 3 hydroxyacyl Coa dehydratase   3R  3 hydroxyphenyloctanoyl CoA
   3 Hydroxyphenyloctanoyl CoA <-> H2O + Phenyl octa 2 enoyl CoA  (cytosol)

39. R hydroxy phenyl acyl CoA thioesterase  Phenyl C80
   3 Hydroxyphenyloctanoyl CoA + H2O -> 3 Hydroxy 8 phenyloctanoic acid + CoA + H+  (cytosol)
   Genes: k141_27_165

40. R 3 Hydroxyacid Acyl CoA Synthetase  Phenyl C80
   3 Hydroxy 8 phenyloctanoic acid + ATP + CoA -> 3 Hydroxyphenyloctanoyl CoA + AMP + Diphosphate  (cytosol)

41. R  Hydroxyacyl CoANADP oxidoreductase
   3 Oxophenylnonanoyl CoA + H+ + NADPH <-> 3 Hydroxyphenylnonanoyl CoA + NADP+  (cytosol)

42. 3 hydroxyacyl Coa dehydratase   3R  3 hydroxyphenylnonanoyl CoA
   3 Hydroxyphenylnonanoyl CoA <-> H2O + Phenyl nona 2 enoyl CoA  (cytosol)

43. R hydroxy phenyl acyl CoA thioesterase  Phenyl C90
   3 Hydroxyphenylnonanoyl CoA + H2O -> 3 Hydroxy 9 phenylnonanoic acid + CoA + H+  (cytosol)
   Genes: k141_27_165

44. R 3 Hydroxyacid Acyl CoA Synthetase  Phenyl C90
   3 Hydroxy 9 phenylnonanoic acid + ATP + CoA -> 3 Hydroxyphenylnonanoyl CoA + AMP + Diphosphate  (cytosol)

45. R  Hydroxyacyl CoANADP oxidoreductase
   3 Oxo 6 acetylthiohexanoyl CoA + H+ + NADPH <-> 3 Hydroxy 6 acetylthiohexanoyl CoA + NADP+  (cytosol)

46. 3 hydroxyacyl Coa dehydratase   3R  3 hydroxy 6 acetylthiohexanoyl CoA
   3 Hydroxy 6 acetylthiohexanoyl CoA <-> 6 acetylthiohex 2 enoyl CoA + H2O  (cytosol)

47. R hydroxy acetylthio acyl CoA thioesterase  Acetylthio C60
   3 Hydroxy 6 acetylthiohexanoyl CoA + H2O -> 3 Hydroxy 6acetylthiohexanoic acid + CoA + H+  (cytosol)
   Genes: k141_27_165

48. R 3 Hydroxyacid Acyl CoA Synthetase  Acetylthio C60
   3 Hydroxy 6acetylthiohexanoic acid + ATP + CoA -> 3 Hydroxy 6 acetylthiohexanoyl CoA + AMP + Diphosphate  (cytosol)

49. R 3 Hydroxyacid Acyl CoA Synthetase  C100
   3 hydroxydecanoic acid + ATP + CoA -> (R)-Hydroxydecanoyl-CoA + AMP + Diphosphate  (cytosol)

50. R hydroxy acyl CoA thioesterase  C100
   (R)-Hydroxydecanoyl-CoA + H2O -> 3 hydroxydecanoic acid + CoA + H+  (cytosol)
   Genes: k141_27_165

51. R 3 Hydroxyacid Acyl CoA Synthetase  C120
   3 Hydroxydodecanoic acid + ATP + CoA -> (R)-3-Hydroxydodecanoyl-CoA + AMP + Diphosphate  (cytosol)

52. R hydroxy acyl CoA thioesterase  C120
   (R)-3-Hydroxydodecanoyl-CoA + H2O -> 3 Hydroxydodecanoic acid + CoA + H+  (cytosol)
   Genes: k141_27_165

53. R 3 Hydroxyacid Acyl CoA Synthetase  C121
   3 Hydroxydodecanoic 5 en acid + ATP + CoA -> (R)-Hydroxydodecanoyl-5-en-CoA + AMP + Diphosphate  (cytosol)

54. R hydroxy acyl CoA thioesterase  C121
   (R)-Hydroxydodecanoyl-5-en-CoA + H2O -> 3 Hydroxydodecanoic 5 en acid + CoA + H+  (cytosol)
   Genes: k141_27_165

55. R 3 Hydroxyacid Acyl CoA Synthetase  C121d6
   3 Hydroxydodecanoic 6 en acid + ATP + CoA -> 3 hydroxy 6Z dodedecenyl CoA + AMP + Diphosphate  (cytosol)

56. R hydroxy acyl CoA thioesterase  C121d6
   3 hydroxy 6Z dodedecenyl CoA + H2O -> 3 Hydroxydodecanoic 6 en acid + CoA + H+  (cytosol)
   Genes: k141_27_165

57. R 3 Hydroxyacid Acyl CoA Synthetase  C140
   3 Hydroxytetradecanoic acid + ATP + CoA -> (R)-3-hydroxytetradecanoyl-coa + AMP + Diphosphate  (cytosol)

58. R hydroxy acyl CoA thioesterase  C140
   (R)-3-hydroxytetradecanoyl-coa + H2O -> 3 Hydroxytetradecanoic acid + CoA + H+  (cytosol)
   Genes: k141_27_165

59. R 3 Hydroxyacid Acyl CoA Synthetase  C141
   3 hydroxy cis myristol 7 en + ATP + CoA -> (R)-3-hydroxy-cis-myristol-7-eoyl-CoA + AMP + Diphosphate  (cytosol)

60. R hydroxy acyl CoA thioesterase  C141
   (R)-3-hydroxy-cis-myristol-7-eoyl-CoA + H2O -> 3 hydroxy cis myristol 7 en + CoA + H+  (cytosol)
   Genes: k141_27_165

61. R 3 Hydroxyacid Acyl CoA Synthetase  C142
   3 hydroxy 5Z 8Z tetradecedienic acid + ATP + CoA -> 3 hydroxy 5Z 8Z tetradecedienyl CoA + AMP + Diphosphate  (cytosol)

62. 3 hydroxyacyl Coa dehydratase   3R  3 hydroxy 5Z 8Z  tetradecedienyl CoA
   3 hydroxy 5Z 8Z tetradecedienyl CoA <-> H2O + Trans cis cis tetradec 2 5 8 trienoyl CoA  (cytosol)

63. R hydroxy acyl CoA thioesterase  C142
   3 hydroxy 5Z 8Z tetradecedienyl CoA + H2O -> 3 hydroxy 5Z 8Z tetradecedienic acid + CoA + H+  (cytosol)
   Genes: k141_27_165

64. R 3 Hydroxyacid Acyl CoA Synthetase  C160
   3 Hydroxyhexadecanoic acid + ATP + CoA -> 3 Hydroxyhexadecanoyl CoA + AMP + Diphosphate  (cytosol)

65. R hydroxy acyl CoA thioesterase  C160
   3 Hydroxyhexadecanoyl CoA + H2O -> 3 Hydroxyhexadecanoic acid + CoA + H+  (cytosol)
   Genes: k141_27_165

66. R 3 Hydroxyacid Acyl CoA Synthetase  C50
   3 Hydroxypentanoic acid + ATP + CoA -> 3 Hydroxpypentoyl CoA + AMP + Diphosphate  (cytosol)

67. R hydroxy acyl CoA thioesterase  C50
   3 Hydroxpypentoyl CoA + H2O -> 3 Hydroxypentanoic acid + CoA + H+  (cytosol)
   Genes: k141_27_165

68. R 3 Hydroxyacid Acyl CoA Synthetase  C60
   3 hydroxyhexanoic acid + ATP + CoA -> (R)-Hydroxyhexanoyl-CoA + AMP + Diphosphate  (cytosol)

69. R hydroxy acyl CoA thioesterase  C60
   (R)-Hydroxyhexanoyl-CoA + H2O -> 3 hydroxyhexanoic acid + CoA + H+  (cytosol)
   Genes: k141_27_165

70. R 3 Hydroxyacid Acyl CoA Synthetase  C80
   3 hydroxyoctanoic acid + ATP + CoA -> (R)-Hydroxyoctanoyl-CoA + AMP + Diphosphate  (cytosol)

71. R hydroxy acyl CoA thioesterase  C80
   (R)-Hydroxyoctanoyl-CoA + H2O -> 3 hydroxyoctanoic acid + CoA + H+  (cytosol)
   Genes: k141_27_165

72. R 3 Hydroxyacid Acyl CoA Synthetase  Acetylthio C40
   3 Hydroxy 4 acetylthiobutanoic acid + ATP + CoA -> 3 Hydroxy 4 acetylthiobutanyl CoA + AMP + Diphosphate  (cytosol)

73. R hydroxy acetylthio acyl CoA thioesterase  Acetylthio C40
   3 Hydroxy 4 acetylthiobutanyl CoA + H2O -> 3 Hydroxy 4 acetylthiobutanoic acid + CoA + H+  (cytosol)
   Genes: k141_27_165